Skeletal Muscle ['T3(81385)'] (ACabbia/tissueModels-distance): Butanoate metabolism
Organism: an organism or community that the file does not name
3 reactions and 9 genes.
The model file names no subsystems; reactions are grouped by the subsystem or pathway that their identifiers have in BiGG, VMH, KEGG or MetaCyc, so a group may be only a fragment of its pathway.

1. acyl-CoA dehydrogenase (butanoyl-CoA), mitochondrial (ACOAD1fm), EC 1.3.3.6, 1.3.8.1, 1.3.8.7
   butyryl-CoA(4-) + FAD => crotonoyl-CoA(4-) + FADH2(2-)  (mitochondrion)
   Genes: HGNC:21497 or HGNC:21597 or HGNC:30211 or HGNC:87 or HGNC:89 or HGNC:90 or HGNC:91

2. 3-hydroxybutyryl-CoA dehydratase, mitochondrial (3HBCDm), EC 4.2.1.55
   crotonoyl-CoA(4-) + H2O <=> (R)-3-hydroxybutanoyl-CoA(4-)  (mitochondrion)
   Genes: HGNC:23408

3. (R)-3-Hydroxybutanoate:NAD+ oxidoreductase (BDHm), EC 1.1.1.30
   (R)-3-hydroxybutyrate + NAD(1-) <=> acetoacetate + H+ + NADH(2-)  (mitochondrion)
   Genes: HGNC:1027

Genes: HGNC:23408, HGNC:21497, HGNC:21597, HGNC:30211, HGNC:87, HGNC:89, HGNC:90, HGNC:91, HGNC:1027